One carbon pool by folate in an organism or community that the file does not name
Subsystem of SRR9205720.asm1 (Gibbons-Lab/2021_microbiome_course_data), a genome-scale metabolic model of an organism or community that the file does not name. It holds 3 reactions and 4 genes.
The model file names no subsystems; reactions are grouped by the subsystem or pathway that their identifiers have in BiGG, VMH, KEGG or MetaCyc, so a group may be only a fragment of its pathway.

reaction | equation | compartment | EC | gene rule | PMID
Dihydrofolate reductase (NAD+) | 7,8-Dihydrofolate + H+ + NADH -> NAD+ + 5,6,7,8-Tetrahydrofolate | cytosol | 1.5.1.3 | k141_34_105 | -
Glycine cleavage complex | S Aminomethyldihydrolipoylprotein CH6NS2X + 5,6,7,8-Tetrahydrofolate -> Dihydrolipolprotein H2S2X + 5,10-Methylenetetrahydrofolate + Ammonium | cytosol | 2.1.2.10 | k141_53_99 or (k141_107_80 and k141_53_99) | -
FGFT_1 | N1-(5-Phospho-D-ribosyl)glycinamide + H2O + 5,10-Methenyltetrahydrofolate -> N2-Formyl-N1-(5-phospho-D-ribosyl)glycinamide + 2 H+ + 5,6,7,8-Tetrahydrofolate | cytosol | - | k141_62_12 | -